Latest workspace (chan-csu/OptForce_Bdoh): L-histidine degradation VI
Organism: an organism or community that the file does not name
3 reactions.
The model file names no subsystems; reactions are grouped by the subsystem or pathway that their identifiers have in BiGG, VMH, KEGG or MetaCyc, so a group may be only a fragment of its pathway.

1. rxn00201
   H2O + 4-Oxoglutaramate <=> NH3 + 2-Oxoglutarate

2. rxn11596
   H2O + 4-Imidazolone-5-propanoate <=> Formylisoglutamine

3. RXN-7592
   H2O + Formylisoglutamine <=> Formate + L-isoglutamine